Pathway: Cyanoamino acid metabolism - Citrobacter sp. CRE-46
KEGG pathway cie00460
Organism: Citrobacter sp. CRE-46 (Prokaryotes > Bacteria > Enterobacteria > Citrobacter)
The steps and any description are KEGG's general ones. This genome's genes are matched to them by orthology.
Only part of this genome's gene assignments is listed here.
Class: Metabolism > Metabolism of other amino acids

Reactions
* L-Aspartate => L-Asparagine. ATP + L-Aspartate + Ammonia <=> AMP + Diphosphate + L-Asparagine (R00483, EC 6.3.1.1). Catalysed by aspartate--ammonia ligase: AN232_04285.
* L-Asparagine => L-Aspartate. L-Asparagine + H2O <=> L-Aspartate + Ammonia (R00485, EC 3.5.1.1). Catalysed by L-asparaginase: AN232_05660, AN232_08550, AN232_19480; L-asparaginase / beta-aspartyl-peptidase: AN232_22165.
* 3-Cyano-L-alanine => gamma-Glutamyl-beta-cyanoalanine. 3-Cyano-L-alanine + L-Glutamate <=> gamma-Glutamyl-beta-cyanoalanine + H2O (R03970, EC 2.3.2.2). Catalysed by gamma-glutamyltranspeptidase / glutathione hydrolase: AN232_05990.
* 3-Aminopropiononitrile => gamma-Glutamyl-beta-aminopropiononitrile. 3-Aminopropiononitrile + L-Glutamate <=> gamma-Glutamyl-beta-aminopropiononitrile + H2O (R03971, EC 2.3.2.2). Catalysed by gamma-glutamyltranspeptidase / glutathione hydrolase: AN232_05990.
* Dhurrin => (S)-4-Hydroxymandelonitrile. Dhurrin + H2O <=> (S)-4-Hydroxymandelonitrile + beta-D-Glucose (R10035, EC 3.2.1.21). Catalysed by beta-glucosidase: AN232_13190.
* Glycine <=> L-Serine. 5,10-Methylenetetrahydrofolate + Glycine + H2O <=> Tetrahydrofolate + L-Serine (R00945, EC 2.1.2.1). Catalysed by glycine hydroxymethyltransferase: AN232_10830.
* Prunasin => Mandelonitrile. Prunasin + H2O <=> Mandelonitrile + D-Glucose (R02558, EC 3.2.1.21). Catalysed by beta-glucosidase: AN232_13190.
* Amygdalin => Prunasin. Prunasin + D-Glucose <=> Amygdalin + H2O (R02985, EC 3.2.1.21). Catalysed by beta-glucosidase: AN232_13190.
* Lotaustralin => (2R)-2-Hydroxy-2-methylbutanenitrile. Lotaustralin + H2O <=> (2R)-2-Hydroxy-2-methylbutanenitrile + beta-D-Glucose (R10039, EC 3.2.1.21). Catalysed by beta-glucosidase: AN232_13190.
* Linamarin => Acetone cyanohydrin. Linamarin + H2O <=> Acetone cyanohydrin + beta-D-Glucose (R10040, EC 3.2.1.21). Catalysed by beta-glucosidase: AN232_13190.
